Model_iCZ946 (Fabian11lrg/CobraPy-Model-Photosynthesis): Glutathione metabolism
Organism: an organism or community that the file does not name
7 reactions and 6 genes.

1. glutamate---cysteine ligase, EC 6.3.2.2
   ATP + L-Cysteine + L-Glutamate -> ADP + gamma-L-Glutamyl-L-cysteine + H+ + Phosphate  (chloroplast)
   Genes: maker_Scaffold_2346-augustus-gene-0.12

2. glutathione synthase, EC 6.3.2.3
   ATP + gamma-L-Glutamyl-L-cysteine + Glycine -> ADP + Reduced glutathione + 2 H+ + Phosphate  (chloroplast)
   Genes: maker_Scaffold_214-augustus-gene-0.266

3. AMP,sulfite:glutathione-disulfide oxidoreductase (adenosine-5'-phosphosulfate-forming), chloroplast, EC 1.8.4.9
   AMP + Oxidized glutathione + H+ + HSO3 <-> Adenosine 5'-phosphosulfate + 2 Reduced glutathione  (chloroplast)
   Genes: maker_Scaffold_346-augustus-gene-0.126

4. glutathione:protein-disulfide oxidoreductase, EC 1.8.4.2
   Oxidized glutathione + Protein dithiol <-> 2 Reduced glutathione + Protein disulfide  (chloroplast)
   Genes: maker_Scaffold_321-augustus-gene-0.111

5. AMP,sulfite:glutathione-disulfide oxidoreductase (adenosine-5'-phosphosulfate-forming), mitochondria, EC 1.8.4.9
   AMP + Oxidized glutathione + H+ + HSO3 <-> Adenosine 5'-phosphosulfate + 2 Reduced glutathione  (mitochondrion)
   Genes: maker_Scaffold_346-augustus-gene-0.126

6. AMP,sulfite:glutathione-disulfide oxidoreductase (adenosine-5'-phosphosulfate-forming), cytosol, EC 1.8.4.9
   AMP + Oxidized glutathione + H+ + HSO3 <-> Adenosine 5'-phosphosulfate + 2 Reduced glutathione  (cytoplasm)
   Genes: maker_Scaffold_346-augustus-gene-0.126

7. glutathione:hydrogen-peroxide oxidoreductase, EC 1.11.1.9
   2 Reduced glutathione + Hydrogen peroxide -> Oxidized glutathione + 2 H2O  (cytoplasm)
   Genes: genemark_Scaffold_208-abinit-gene-0.38 or maker_Scaffold_1196-augustus-gene-0.85